KBase model GCF_000023025.1: One carbon pool by folate
Organism: Teredinibacter turnerae T7901
7 reactions and 6 genes.
The model file names no subsystems; reactions are grouped by the subsystem or pathway that their identifiers have in BiGG, VMH, KEGG or MetaCyc, so a group may be only a fragment of its pathway.

1. 5-methyltetrahydrofolate:NADP+ oxidoreductase (rxn00910_c0), EC 1.5.1.20
   NADP + 5-Methyltetrahydrofolate ⇌ NADPH + H+ + 5-10-Methylenetetrahydrofolate  (cytosol)
   Genes: TERTU_RS17660

2. 5,10-methylenetetrahydrofolate:NADP+ oxidoreductase (rxn00907_c0), EC 1.5.1.5
   NADP + 5-10-Methylenetetrahydrofolate ⇌ NADPH + 5-10-Methenyltetrahydrofolate  (cytosol)
   Genes: TERTU_RS08565

3. 5,10-Methenyltetrahydrofolate 5-hydrolase(decyclizing) (rxn01211_c0), EC 3.5.4.9
   H2O + 5-10-Methenyltetrahydrofolate ⇌ H+ + 10-Formyltetrahydrofolate  (cytosol)
   Genes: TERTU_RS08565

4. 5-methyltetrahydrofolate:NAD+ oxidoreductase (rxn04954_c0), EC 1.5.1.20
   NAD + 5-Methyltetrahydrofolate ⇌ NADH + H+ + 5-10-Methylenetetrahydrofolate  (cytosol)
   Genes: TERTU_RS17660

5. 5-Formyltetrahydrofolate cyclo-ligase (ADP-forming) (rxn01653_c0), EC 6.3.3.2
   ATP + 5-Formyltetrahydrofolate → ADP + Phosphate + 5-10-Methenyltetrahydrofolate  (cytosol)
   Genes: TERTU_RS01750

6. 5,6,7,8-Tetrahydrofolate:NADP+ oxidoreductase (rxn00686_c0), EC 1.5.1.3
   NADP + Tetrahydrofolate ⇌ NADPH + H+ + Dihydrofolate  (cytosol)
   Genes: TERTU_RS13950 or (TERTU_RS01385 and TERTU_RS01625)

7. Dihydrofolate:NADP+ oxidoreductase (rxn01602_c0), EC 1.5.1.3
   NADP + Dihydrofolate ⇌ NADPH + H+ + Folate  (cytosol)
   Genes: TERTU_RS13950 or (TERTU_RS01385 and TERTU_RS01625)